akk_GCF_026072915.1 (Zhangjyfree/fast-mic-manuscript): pyrimidine deoxyribonucleotides de novo biosynthesis II
Organism: an organism or community that the file does not name
22 reactions and 4 genes.

- H2O + NAD => 2 H+ + AMP + Nicotinamide ribonucleotide in the cytosol. NAD+ phosphohydrolase (EC 3.6.1.23, 3.6.1.9), encoded by NZ_AP025943_1_657 or NZ_AP025943_1_678. KEGG R00103; MetaNetX MNXR101861.
- ADP + 2'-Deoxy-5-hydroxymethylcytidine-5'-diphosphate <=> H+ + ATP + 5-Hydroxymethyldeoxycytidylate in the cytosol. ATP:5-hydroxymethyldeoxycytidylate phosphotransferase (EC 2.7.4.12, 2.7.4.13, 2.7.4.9), encoded by NZ_AP025943_1_2260. KEGG R00140; MetaNetX MNXR106406.
- H2O + FAD => 2 H+ + AMP + FMN in the cytosol. FAD nucleotidohydrolase (EC 3.6.1.23, 3.6.1.9), encoded by NZ_AP025943_1_657 or NZ_AP025943_1_678. KEGG R00160; MetaNetX MNXR99209.
- 5-10-Methylenetetrahydrofolate + dUMP + FMNH2 <=> H+ + FMN + Tetrahydrofolate + dTMP in the cytosol. TMDSf (EC 2.1.1.45), encoded by NZ_AP025943_1_1984.
- H+ + ATP + dTMP <=> ADP + dTDP in the cytosol. ATP:dTMP phosphotransferase (EC 2.7.4.12, 2.7.4.13, 2.7.4.9), encoded by NZ_AP025943_1_2260. KEGG R02094; MetaNetX MNXR97804.
- H2O + UDP-glucose => 2 H+ + UMP + Glucose-1-phosphate in the cytosol. UDP-glucose glucophosphohydrolase (EC 3.6.1.23, 3.6.1.9), encoded by NZ_AP025943_1_657 or NZ_AP025943_1_678. MetaNetX MNXR105070.
- H2O + GTP => PPi + 2 H+ + GMP in the cytosol. GTP diphosphohydrolase (diphosphate-forming) (EC 3.6.1.23, 3.6.1.9), encoded by NZ_AP025943_1_657 or NZ_AP025943_1_678. KEGG R00426; MetaNetX MNXR102052.
- H2O + 3-phosphoadenylylsulfate => 2 H+ + Adenosine 3-5-bisphosphate + Sulfate in the cytosol. 3'-phosphoadenylyl-sulfate sulfohydrolase (EC 3.6.1.23, 3.6.1.9), encoded by NZ_AP025943_1_657 or NZ_AP025943_1_678. KEGG R00507; MetaNetX MNXR102378.
- H2O + UTP => PPi + 2 H+ + UMP in the cytosol. Uridine triphosphate pyrophosphohydrolase (EC 3.6.1.23, 3.6.1.9), encoded by NZ_AP025943_1_657 or NZ_AP025943_1_678. KEGG R00662; MetaNetX MNXR102055.
- H2O + ITP => PPi + 2 H+ + IMP in the cytosol. Inosine 5'-triphosphate pyrophosphohydrolase (EC 3.6.1.23, 3.6.1.9), encoded by NZ_AP025943_1_657 or NZ_AP025943_1_678. KEGG R00720; MetaNetX MNXR102056.
- H2O + dGTP => PPi + 2 H+ + dGMP in the cytosol. 2'-Deoxyguanosine 5'-triphosphate diphosphohydrolase (EC 3.6.1.23, 3.6.1.9), encoded by NZ_AP025943_1_657 or NZ_AP025943_1_678. KEGG R01855; MetaNetX MNXR102049.
- H+ + ATP + dGMP <=> ADP + dGDP in the cytosol. ATP:(d)GMP phosphotransferase (EC 2.7.4.12, 2.7.4.13, 2.7.4.9), encoded by NZ_AP025943_1_2260. KEGG R02090; MetaNetX MNXR97320.
- H2O + dUTP => PPi + 2 H+ + dUMP in the cytosol. dUTP nucleotidohydrolase (EC 3.6.1.23, 3.6.1.9), encoded by NZ_AP025943_1_657 or NZ_AP025943_1_678. KEGG R02100; MetaNetX MNXR97822.
- H+ + ATP + dUMP <=> ADP + dUDP in the cytosol. ATP:dUMP phosphotransferase (EC 2.7.4.12, 2.7.4.13, 2.7.4.9), encoded by NZ_AP025943_1_2260. KEGG R02098; MetaNetX MNXR105160.
- 5-10-Methylenetetrahydrofolate + dUMP => Dihydrofolate + dTMP in the cytosol. 5,10-Methylenetetrahydrofolate:dUMP C-methyltransferase (EC 2.1.1.45), encoded by NZ_AP025943_1_1984. KEGG R02101; MetaNetX MNXR104889.
- H2O + XTP => PPi + 2 H+ + XMP in the cytosol. XTP pyrophosphohydrolase (EC 3.6.1.23, 3.6.1.9), encoded by NZ_AP025943_1_657 or NZ_AP025943_1_678. KEGG R02720; MetaNetX MNXR102051.
- H2O + Deamido-NAD => 2 H+ + AMP + Nicotinate ribonucleotide in the cytosol. Deamino-NAD+ nucleotidohydrolase (EC 3.6.1.23, 3.6.1.9), encoded by NZ_AP025943_1_657 or NZ_AP025943_1_678. KEGG R03004; MetaNetX MNXR97624.
- H2O + Dephospho-CoA => 2 H+ + AMP + Phosphopantetheine in the cytosol. Dephospho-CoA nucleotidohydrolase (EC 3.6.1.23, 3.6.1.9), encoded by NZ_AP025943_1_657 or NZ_AP025943_1_678. KEGG R03036; MetaNetX MNXR97763.
- H2O + dITP => PPi + 2 H+ + dIMP in the cytosol. 2'-Deoxyinosine-5'-triphosphate pyrophosphohydrolase (EC 3.6.1.23, 3.6.1.9), encoded by NZ_AP025943_1_657 or NZ_AP025943_1_678. KEGG R03531; MetaNetX MNXR102050.
- H2O + Dinucleotide => 2 Mononucleotide in the cytosol. Dinucleotide nucleotidohydrolase (EC 3.6.1.23, 3.6.1.9), encoded by NZ_AP025943_1_657 or NZ_AP025943_1_678. KEGG R00056; MetaNetX MNXR106363.
- ATP + Deoxynucleoside phosphate <=> ADP + Deoxynucleoside diphosphate in the cytosol. ATP:deoxynucleoside-phosphate phosphotransferase (EC 2.7.4.12, 2.7.4.13, 2.7.4.9), encoded by NZ_AP025943_1_2260.
- H2O + 6-Thioinosine-5'-triphosphate => PPi + H+ + 6-Thioinosine 5'-monophosphate in the cytosol. inosine triphosphate pyrophosphatase (EC 3.6.1.23, 3.6.1.9), encoded by NZ_AP025943_1_657 or NZ_AP025943_1_678. KEGG R08243; MetaNetX MNXR111800.